Valine, leucine, and isoleucine metabolism in an organism or community that the file does not name
Subsystem of SRR9220414.asm1 (Gibbons-Lab/2021_microbiome_course_data), a genome-scale metabolic model of an organism or community that the file does not name. It holds 20 reactions and 16 genes.
The model file names no subsystems; reactions are grouped by the subsystem or pathway that their identifiers have in BiGG, VMH, KEGG or MetaCyc, so a group may be only a fragment of its pathway.

- (S)-3-Hydroxyisobutyryl-CoA + H2O → 3-Hydroxy-2-methylpropanoate + Coenzyme A + H+ in the cytosol. 3-hydroxyisobutyryl-CoA hydrolase (EC 3.1.2.4), no gene assigned. MetaNetX MNXR137943.
- 2 Isobutyryl-CoA + O2 → 2 2-Methylprop-2-enoyl-CoA + 2 H2O in the cytosol. Acyl CoA dehydrogenase  isobutyryl CoA (EC 1.3.99.2), no gene assigned. MetaNetX MNXR95362.
- (R)-2,3-Dihydroxy-3-methylbutanoate → 3-Methyl-2-oxobutanoate + H2O in the cytosol. Dihydroxy-acid dehydratase (2,3-dihydroxy-3-methylbutanoate) (EC 4.2.1.9), encoded by k141_28_11. Rhea 24809, 24810; KEGG R04441; MetaNetX MNXR97358.
- 3-Methyl-2-oxobutanoate + Acetyl-CoA + H2O → 3-Carboxy-3-hydroxy-4-methylpentanoate + Coenzyme A + H+ in the cytosol. 2-isopropylmalate synthase (EC 2.3.3.13), encoded by k141_46_54. Rhea 21524, 21525; KEGG R01213; MetaNetX MNXR100879.
- 2-Isopropylmaleate + H2O ⇌ 3-Carboxy-3-hydroxy-4-methylpentanoate in the cytosol. 2-isopropylmalate hydratase (EC 4.2.1.33), encoded by k141_52_22 or k141_52_23 or (k141_52_22 and k141_52_23). Rhea 16293, 16294; KEGG R03968; MetaNetX MNXR100826.
- 2-Oxoglutarate + L-Valine ⇌ 3-Methyl-2-oxobutanoate + L-Glutamate in the cytosol. Valine transaminase (EC 2.6.1.42, 2.6.1.6), encoded by k141_53_119. Rhea 24813, 24814; KEGG R01214; MetaNetX MNXR96230.
- 3-Methyl-2-oxobutanoate + L-Alanine ⇌ Pyruvate + L-Valine in the cytosol. Valine-pyruvate aminotransferase (EC 2.6.1.66), encoded by k141_23_20 or k141_68_150. Rhea 22912, 22913; KEGG R01215; MetaNetX MNXR105217.
- 2-Oxobutanoate + H+ + Pyruvate → (S)-2-Aceto-2-hydroxybutanoate + CO2 in the cytosol. 2-aceto-2-hydroxybutanoate synthase (EC 2.2.1.6), encoded by k141_1_131 or k141_1_132 or (k141_1_131 and k141_1_132). Rhea 27654, 27655; KEGG R08648; MetaNetX MNXR95260.
- (S)-2-Aceto-2-hydroxybutanoate + H+ + Nicotinamide adenine dinucleotide phosphate - reduced ⇌ (R)-2,3-Dihydroxy-3-methylpentanoate + Nicotinamide adenine dinucleotide phosphate in the cytosol. Ketol-acid reductoisomerase (2-Acetolactate) (EC 1.1.1.86), encoded by k141_46_10 or k141_46_9. Rhea 13493, 13494; MetaNetX MNXR100902.
- (R)-2,3-Dihydroxy-3-methylpentanoate → (S)-3-Methyl-2-oxopentanoate + H2O in the cytosol. Dihydroxy-acid dehydratase (2,3-dihydroxy-3-methylpentanoate) (EC 4.2.1.9), encoded by k141_28_11. Rhea 27694, 27695; KEGG R05070; MetaNetX MNXR97359.
- 2-Oxoglutarate + L-Isoleucine ⇌ (S)-3-Methyl-2-oxopentanoate + L-Glutamate in the cytosol. Isoleucine transaminase (EC 2.6.1.42), encoded by k141_53_119. Rhea 24801, 24802; KEGG R02199; MetaNetX MNXR96228.
- 2-Oxoglutarate + L-Leucine ⇌ 4-Methyl-2-oxopentanoate + L-Glutamate in the cytosol. Leucine transaminase (EC 2.6.1.42, 2.6.1.6, 2.6.1.67), encoded by k141_53_119. Rhea 18321, 18322; KEGG R01090; MetaNetX MNXR96229.
- H+ + 2 Pyruvate → (S)-2-Acetolactate + CO2 in the cytosol. Acetolactate synthase (EC 2.2.1.6), encoded by k141_1_131 or k141_1_132 or (k141_1_131 and k141_1_132). Rhea 25249, 25250; KEGG R00226; MetaNetX MNXR95271.
- (R)-2,3-Dihydroxy-3-methylbutanoate + Nicotinamide adenine dinucleotide phosphate ⇌ (S)-2-Acetolactate + H+ + Nicotinamide adenine dinucleotide phosphate - reduced in the cytosol. Ketol-acid reductoisomerase (2,3-dihydroxy-3-methylbutanoate) (EC 1.1.1.383, 1.1.1.86), encoded by k141_46_10 or k141_46_9. Rhea 22068, 22069; KEGG R04439; MetaNetX MNXR97523.
- 2 methylbutyraldehyde + Nicotinamide adenine dinucleotide - reduced ⇌ H+ + Isobutanol + Nicotinamide adenine dinucleotide in the cytosol. IBHH, encoded by k141_16_10 or k141_43_37.
- 3-Carboxy-2-hydroxy-4-methylpentanoate + Nicotinamide adenine dinucleotide → 3-Carboxy-4-methyl-2-oxopentanoate + H+ + Nicotinamide adenine dinucleotide - reduced in the cytosol. 3-isopropylmalate dehydrogenase (EC 1.1.1.85), encoded by k141_56_50. Rhea 10892, 10893; KEGG R04426; MetaNetX MNXR100878.
- 3-Carboxy-4-methyl-2-oxopentanoate + H+ → 4-Methyl-2-oxopentanoate + CO2 in the cytosol. 2-Oxo-4-methyl-3-carboxypentanoate decarboxylation (EC 1.1.1.85), encoded by k141_56_50 (can also be spontaneous). Rhea 25078, 25079; KEGG R01652; MetaNetX MNXR102180.
- 3-Carboxy-2-hydroxy-4-methylpentanoate ⇌ 2-Isopropylmaleate + H2O in the cytosol. 3-isopropylmalate dehydratase (EC 4.2.1.33), encoded by k141_52_22 or k141_52_23 or (k141_52_22 and k141_52_23). Rhea 10676, 10677; KEGG R04001; MetaNetX MNXR100827.
- L-Threonine → 2-Oxobutanoate + Ammonium in the cytosol. L-threonine deaminase (EC 4.3.1.19), encoded by k141_13_22 or k141_1_131 or k141_1_132 or k141_68_22. Rhea 22108, 22109; KEGG R00996; MetaNetX MNXR104714.
- 2-Oxobutanoate + Hydroxy ethyl Thiamin diphosphate → (S)-2-Aceto-2-hydroxybutanoate + Thiamine diphosphate in the cytosol. Isoleucine biosynthesi step i, encoded by k141_1_132 or (k141_1_131 and k141_1_132). MetaNetX MNXR105294.

Genes: k141_1_131, k141_1_132, k141_28_11, k141_16_10, k141_43_37, k141_53_119, k141_56_50, k141_52_22, k141_52_23, k141_46_54, k141_46_10, k141_46_9, k141_13_22, k141_68_22, k141_23_20, k141_68_150